Organism: Rattus norvegicus
Category: Metabolic

## Description
A triglyceride (TG, triacylglycerol, TAG, or triacylglyceride) is an ester derived from glycerol and three fatty acids. Triglycerides are the main constituents of body fat in humans and other animals, as well as vegetable fat. They are also present in the blood to enable the bidirectional transference of adipose fat and blood glucose from the liver, and are a major component of human skin oils (Wikipedia). De novo biosynthesis of triglycerides is also known as the phosphatidic acid pathway, and it is mainly associated with the liver and adipose tissue. All membrane-localized enzymes are coloured dark green in the image. First, dihydroxyacetone phosphate (or glycerone phosphate) from glycolysis is used by the cytosolic enzyme glycerol-3-phosphate dehydrogenase [NAD(+)] to synthesize sn-glycerol 3-phosphate. Second, the mitochondrial outer membrane enzyme glycerol-3-phosphate acyltransferase esterifies an acyl-group to the sn-1 position of sn-glycerol 3-phosphate to form 1-acyl-sn-glycerol 3-phosphate (lysophosphatidic acid or LPA). The next three steps are localized to the endoplasmic reticulum membrane. The enzyme 1-acyl-sn-glycerol-3-phosphate acyltransferase converts LPA into phosphatidic acid (1,2-diacyl-sn-glycerol 3-phosphate) by esterifying an acyl-group to the sn-2 position of the glycerol backbone. Next, magnesium-dependent phosphatidate phosphatase catalyzes the conversion of phosphatidic acid into diacylglycerol. Last, the enzyme diacylglycerol O-acyltransferase synthesizes triacylglycerol from diacylglycerol and a fatty acyl-CoA.

## Proteins
Glycerol-3-phosphate dehydrogenase [NAD(+)] (Gpd1l, D3ZAP9); Glycerol-3-phosphate acyltransferase 2, mitochondrial (Gpat2, D3ZI76); 1-acylglycerol-3-phosphate O-acyltransferase 1; Lipin 2; Diacylglycerol O-acyltransferase 1 (Dgat1, Q9ERM3)

## Metabolites
Arachidonyl-CoA; Coenzyme A; DG(20:3(5Z,8Z,11Z)/20:4(5Z,8Z,11Z,14Z)/0:0); Dihydroxyacetone phosphate; Docosadienoyl-CoA; Glycerol 3-phosphate; Hydrogen Ion; LPA(20:3(5Z,8Z,11Z)/0:0); Meadoyl-CoA; NAD; NADH; PA(20:3(5Z,8Z,11Z)/20:4(5Z,8Z,11Z,14Z)); Phosphate; TG(20:3(5Z,8Z,11Z)/20:4(5Z,8Z,11Z,14Z)/22:2(13Z,16Z)); Water

## Steps
1. NADH + Dihydroxyacetone phosphate + Hydrogen Ion => NAD + Glycerol 3-phosphate; catalysed by Glycerol-3-phosphate dehydrogenase [NAD(+)], cytoplasmic (Gpd1l)
2. Meadoyl-CoA + Glycerol 3-phosphate => Coenzyme A + LPA(20:3(5Z,8Z,11Z)/0:0); catalysed by Glycerol-3-phosphate acyltransferase 2, mitochondrial (Gpat2)
3. Transport: LPA(20:3(5Z,8Z,11Z)/0:0) [Mitochondrial Outer Membrane] => LPA(20:3(5Z,8Z,11Z)/0:0) [Endoplasmic Reticulum Membrane]
4. Arachidonyl-CoA + LPA(20:3(5Z,8Z,11Z)/0:0) => Coenzyme A + PA(20:3(5Z,8Z,11Z)/20:4(5Z,8Z,11Z,14Z)); catalysed by 1-acylglycerol-3-phosphate O-acyltransferase 1
5. PA(20:3(5Z,8Z,11Z)/20:4(5Z,8Z,11Z,14Z)) + Water => DG(20:3(5Z,8Z,11Z)/20:4(5Z,8Z,11Z,14Z)/0:0) + Phosphate; catalysed by Lipin 2
6. DG(20:3(5Z,8Z,11Z)/20:4(5Z,8Z,11Z,14Z)/0:0) + Docosadienoyl-CoA => Coenzyme A + TG(20:3(5Z,8Z,11Z)/20:4(5Z,8Z,11Z,14Z)/22:2(13Z,16Z)); catalysed by Diacylglycerol O-acyltransferase (Dgat1)

## Linked pathways
Glycolysis via Dihydroxyacetone phosphate

Pathway: De Novo Triacylglycerol Biosynthesis TG(20:3(5Z,8Z,11Z)/20:4(5Z,8Z,11Z,14Z)/22:2(13Z,16Z)) (SMP0091897, PW092918)